Fructose and mannose metabolism in Noviherbaspirillum massiliense JC206
Subsystem of 1095769.4 (emmamglass/ProbioticsAndWomensHealth), a genome-scale metabolic model of Noviherbaspirillum massiliense JC206. It holds 15 reactions and 17 genes.
The model file names no subsystems; reactions are grouped by the subsystem or pathway that their identifiers have in BiGG, VMH, KEGG or MetaCyc, so a group may be only a fragment of its pathway.
Gene identifiers with a prefix, such as mass:CR152_31280, appear to be sequence matches in KEGG and can belong to other species.

- D-Mannose1-phosphate + GTP => GDP-mannose + PPi in the cytosol. Mannose-1-Phosphate Guanylyltransferase (EC 2.7.7.13), encoded by mass:CR152_31280 or nio:NITINOP_3384 or nok:FAY22_13425.
- GDP-mannose => H2O + GDP-4-dehydro-D-rhamnose in the cytosol. GDP-D-mannose 4,6-dehydratase (EC 4.2.1.47), encoded by nok:FAY22_13420.
- GDP-4-dehydro-D-rhamnose + NADPH + H+ <=> GDP-L-fucose + NADP in the cytosol. GDP-L-fucose synthase (EC 1.1.1.271), encoded by nok:FAY22_05685.
- GDP-6-deoxy-D-talose + NADP <=> NADPH + H+ + GDP-4-dehydro-D-rhamnose in the cytosol. GDP-6-deoxy-D-talose:NADP+ 4-oxidoreductase (EC 1.1.1.135), encoded by ssyi:EKG83_10515.
- GDP-6-deoxy-D-talose + NAD <=> NADH + H+ + GDP-4-dehydro-D-rhamnose in the cytosol. GDP-6-deoxy-D-talose:NAD+ 4-oxidoreductase (EC 1.1.1.135), encoded by ssyi:EKG83_10515.
- L-Fuculose1-phosphate <=> Glycerone-phosphate + L-Lactaldehyde in the cytosol. L-Fuculose-1-Phosphate Lactaldehyde-Lyase (EC 4.1.2.17), encoded by fmr:Fuma_03491.
- D-fructose-1-phosphate <=> Glycerone-phosphate + D-Glyceraldehyde in the cytosol. D-Fructose 1-phosphate D-glyceraldehyde-3-phosphate-lyase (EC 4.1.2.13), encoded by nok:FAY22_12835.
- beta-D-Mannose + Protein N-pros-phosphohistidine <=> D-mannose-6-phosphate + Protein histidine in the cytosol. Protein-N(pai)-phosphohistidine:sugar N(pai)-phosphotransferase (EC 2.7.1.69), encoded by nok:FAY22_15360.
- D-mannose-6-phosphate <=> 6-O-phosphonato-beta-D-fructofuranose in the cytosol. D-mannose-6-phosphate aldose-ketose-isomerase (EC 5.3.1.8), encoded by nok:FAY22_13425.
- 6-O-phosphonato-beta-D-fructofuranose + PPi <=> 1,6-di-O-phosphonato-beta-D-fructofuranose + Phosphate + H+ in the cytosol. Diphosphate:Beta-D-Fructose-6-Phosphate 1-Phosphotransferase (EC 2.7.1.90), encoded by nok:FAY22_03940.
- D-Fructose + ATP <=> ADP + H+ + 6-O-phosphonato-beta-D-fructofuranose in the cytosol. ATP:D-fructose 6-phosphotransferase (EC 2.7.1.1, 2.7.1.4), encoded by micg:GJV80_01630.
- D-Fructose + Protein N-pros-phosphohistidine <=> D-fructose-1-phosphate + Protein histidine in the cytosol. Protein-N(pai)-phosphohistidine:sugar N(pai)-phosphotransferase (EC 2.7.1.69), encoded by vbs:EGM51_02245 or emu:EMQU_1527.
- D-Mannitol + Protein N-pros-phosphohistidine <=> 1-O-phosphonato-D-mannitol + Protein histidine in the cytosol. Protein-N(pai)-phosphohistidine:sugar N(pai)-phosphotransferase (EC 2.7.1.69), encoded by dat:HRM2_08670.
- Levan + H2O <=> D-Fructose in the cytosol. beta-D-Fructan fructohydrolase (EC 3.2.1.80), encoded by marf:CJ739_2575.
- L-Rhamnonate => 2-Dehydro-3-deoxy-L-rhamnonate + H2O in the cytosol. L-Rhamnonate hydro-lyase (EC 4.2.1.90), encoded by cnc:CNE_2c02020 or bac:BamMC406_6282.